A KEGG organism pathway
Organism: Bacillus sp. Pc3 (Prokaryotes > Bacteria > Bacilli > Bacillus)
Derived from the reference map by orthology, which does not show that the pathway is active here.
Only part of this genome's gene assignments is listed here.

Reaction sequence 1:
Step 1: Sulfate => Adenylyl sulfate. ATP + Sulfate <=> Diphosphate + Adenylyl sulfate (R00529, EC 2.7.7.4). Catalysed by sulfate adenylyltransferase: sat (SB24_01995).
Step 2: Adenylyl sulfate => 3'-Phosphoadenylyl sulfate. ATP + Adenylyl sulfate <=> ADP + 3'-Phosphoadenylyl sulfate (R00509, EC 2.7.1.25). Catalysed by adenylylsulfate kinase: SB24_01990.
Step 3: 3'-Phosphoadenylyl sulfate => Sulfite. Thioredoxin + 3'-Phosphoadenylyl sulfate <=> Thioredoxin disulfide + Sulfite + Adenosine 3',5'-bisphosphate (R02021, EC 1.8.4.8). Catalysed by phosphoadenosine phosphosulfate reductase: SB24_02005.
Step 4: Sulfite => Hydrogen sulfide. Hydrogen sulfide + 3 NADP+ + 3 H2O <=> Sulfite + 3 NADPH + 3 H+ (R00858, EC 1.8.1.2). Catalysed by sulfite reductase (NADPH) flavoprotein alpha-component: SB24_13430; sulfite reductase (NADPH) hemoprotein beta-component: SB24_13435.

Further reactions:
* Hydrogen sulfide => L-Cysteine. O-Acetyl-L-serine + Hydrogen sulfide <=> L-Cysteine + Acetate (R00897, EC 2.5.1.47). Catalysed by cysteine synthase: SB24_09320, SB24_15170.

This pathway is Sulfur cycle - Bacillus sp. Pc3.
KEGG pathway bacp01320
Class: Pathway map

Sulfur is one of the six most common chemical elements CHNOPS that constitute living organisms. This map shows a biogeochemical cycle of sulfur compounds and how different microorganisms are responsible for chemical transformations under different environments including atmospheric, hydrospheric and lithospheric environments. Details of chemical reactions and responsible enzymes are shown in map00920 for Sulfur metabolism. Here chemical transformations are represented by KEGG modules, including sulfur reduction from elemental sulfur to hydrogen sulfide by sulfur-reducing bacteria and archaea, sulfide oxidation from hydrogen sulfide to elemental sulfur by sulfur-oxidizing phototrophs, sulfur oxidataion from thiosulfate to sulfate by sulfur-oxidizing chemotrophs, dissimilatory sulfate reduction by sulfate-reducing bacteria and archaea, and assimilatory sulfate reduction by both prokaryotes and eukaryotes excluding animals.

Modules complete in this genome:
* Cysteine biosynthesis, serine => cysteine (M00021)
* Assimilatory sulfate reduction, sulfate => H2S (M00176)
